m9-EX_fru_e10.0Context_Model (extrevaro/e-merlin): Threonine and Lysine Metabolism
Organism: Escherichia coli str. K-12 substr. MG1655
17 reactions and 19 genes.
The model file names no subsystems; reactions are grouped by the subsystem or pathway that their identifiers have in BiGG, VMH, KEGG or MetaCyc, so a group may be only a fragment of its pathway.

1. Aspartate kinase, EC 2.7.2.4
   L-Aspartate + ATP C10H12N5O13P3 ⇌ 4-Phospho-L-aspartate + ADP C10H12N5O10P2  (cytosol)
   Genes: thrA [b0002] or metL [b3940] or lysC [b4024]

2. Aspartate-semialdehyde dehydrogenase, EC 1.2.1.11
   L-Aspartate 4-semialdehyde + NADP+ + Phosphate ⇌ 4-Phospho-L-aspartate + H+ + NADPH  (cytosol)
   Genes: asd [b3433]

3. Aminopropanol dehydrogenase reversible, EC 1.1.1.75, 2.3.1.37
   Aminoacetone + H+ + NADH ⇌ 1-Aminopropan-2-ol + NAD+  (cytosol)
   Genes: gldA [b3945]

4. Homoserine dehydrogenase (NADPH), EC 1.1.1.3
   L-Homoserine + NADP+ ⇌ L-Aspartate 4-semialdehyde + H+ + NADPH  (cytosol)
   Genes: thrA [b0002] or metL [b3940]

5. Dihydrodipicolinate synthase
   L-Aspartate 4-semialdehyde + Pyruvate → 2,3-Dihydrodipicolinate + 2 H2O + H+  (cytosol)
   Genes: dapA [b2478]

6. Dihydrodipicolinate reductase (NADPH), EC 1.3.1.26
   2,3-Dihydrodipicolinate + H+ + NADPH → NADP+ + 2,3,4,5-Tetrahydrodipicolinate  (cytosol)
   Genes: dapB [b0031]

7. Tetrahydrodipicolinate succinylase, EC 2.3.1.117
   H2O + Succinyl-CoA + 2,3,4,5-Tetrahydrodipicolinate → CoA + N-Succinyl-2-L-amino-6-oxoheptanedioate  (cytosol)
   Genes: dapD [b0166]

8. Succinyldiaminopimelate transaminase, EC 2.6.1.17
   2-Oxoglutarate + N-Succinyl-LL-2,6-diaminoheptanedioate ⇌ L-Glutamate + N-Succinyl-2-L-amino-6-oxoheptanedioate  (cytosol)
   Genes: argD [b3359]

9. Homoserine kinase, EC 2.7.1.39
   ATP C10H12N5O13P3 + L-Homoserine → ADP C10H12N5O10P2 + H+ + O-Phospho-L-homoserine  (cytosol)
   Genes: thrB [b0003]

10. Threonine synthase, EC 4.2.3.1
   H2O + O-Phospho-L-homoserine → Phosphate + L-Threonine  (cytosol)
   Genes: thrC [b0004]

11. Threonine aldolase, EC 4.1.2.48, 4.1.2.5
   L-Threonine → Acetaldehyde + Glycine  (cytosol)
   Genes: ltaE [b0870] or glyA [b2551]

12. Succinyl-diaminopimelate desuccinylase, EC 3.5.1.18
   H2O + N-Succinyl-LL-2,6-diaminoheptanedioate → LL-2,6-Diaminoheptanedioate + Succinate  (cytosol)
   Genes: dapE [b2472]

13. Diaminopimelate epimerase, EC 5.1.1.7
   LL-2,6-Diaminoheptanedioate ⇌ Meso-2,6-Diaminoheptanedioate  (cytosol)
   Genes: dapF [b3809]

14. Diaminopimelate decarboxylase, EC 4.1.1.20
   Meso-2,6-Diaminoheptanedioate + H+ → CO2 + L-Lysine  (cytosol)
   Genes: lysA [b2838]

15. Lysine decarboxylase, EC 4.1.1.18
   H+ + L-Lysine → 1,5-Diaminopentane + CO2  (cytosol)
   Genes: ldcC [b0186] or cadA [b4131]

16. Phospho-L-threonine phosphatase (periplasmic), EC 3.1.3
   H2O + L-Threonine O-3-phosphate → Phosphate + L-Threonine  (periplasm)
   Genes: aphA [b4055]

17. L-allo-Threonine Aldolase
   L-Allo-threonine → Acetaldehyde + Glycine  (cytosol)
   Genes: ltaE [b0870] or glyA [b2551]

Genes: thrA, metL, lysC, gldA, lysA, dapF, dapB, dapA, asd, thrB, ldcC, cadA, dapE, argD, aphA, ltaE, glyA, thrC, dapD